# Sulfur metabolism - Klebsiella pneumoniae subsp. pneumoniae KPNIH29
KEGG pathway kpv00920
Organism: Klebsiella pneumoniae subsp. pneumoniae KPNIH29 (Prokaryotes > Bacteria > Enterobacteria > Klebsiella)
Genes are placed on KEGG's reference pathway by orthology. The organism may not use every step.
Only part of this genome's gene assignments is listed here.
Class: Metabolism > Energy metabolism

[Assimilatory sulfate reduction, sulfate => H2S (module M00176, complete in this genome)]
(1) Sulfate <=> Adenylyl sulfate. ATP + Sulfate <=> Diphosphate + Adenylyl sulfate (R00529, EC 2.7.7.4). Catalysed by sulfate adenylyltransferase subunit 1: cysN (KPNIH29_21030); sulfate adenylyltransferase subunit 2: KPNIH29_21035.
(2) Adenylyl sulfate => 3'-Phosphoadenylyl sulfate. ATP + Adenylyl sulfate <=> ADP + 3'-Phosphoadenylyl sulfate (R00509, EC 2.7.1.25). Catalysed by adenylylsulfate kinase: KPNIH29_21025.
(3) 3'-Phosphoadenylyl sulfate => Sulfite. Thioredoxin + 3'-Phosphoadenylyl sulfate <=> Thioredoxin disulfide + Sulfite + Adenosine 3',5'-bisphosphate (R02021, EC 1.8.4.8). Catalysed by phosphoadenosine phosphosulfate reductase: KPNIH29_21050.
(4) Sulfite <=> Hydrogen sulfide. Hydrogen sulfide + 3 NADP+ + 3 H2O <=> Sulfite + 3 NADPH + 3 H+ (R00858, EC 1.8.1.2). Catalysed by sulfite reductase (NADPH) flavoprotein alpha-component: cysJ (KPNIH29_21060); sulfite reductase (NADPH) hemoprotein beta-component: KPNIH29_21055.

[Cysteine biosynthesis, serine => cysteine (module M00021, complete in this genome)]
(1) L-Serine => O-Acetyl-L-serine. L-Serine + Acetyl-CoA <=> O-Acetyl-L-serine + CoA (R00586, EC 2.3.1.30). Catalysed by serine O-acetyltransferase: cysE (KPNIH29_25305).
(2) O-Acetyl-L-serine + Hydrogen sulfide => L-Cysteine. O-Acetyl-L-serine + Hydrogen sulfide <=> L-Cysteine + Acetate (R00897, EC 2.5.1.47). Catalysed by cysteine synthase: KPNIH29_19155.

[Further reactions]
- 3-(Methylthio)propanoate => 3-(Methylthio)propanoyl-CoA. ATP + 3-(Methylthio)propanoate + CoA <=> AMP + Diphosphate + 3-(Methylthio)propanoyl-CoA (R10820, EC 6.2.1.44). Catalysed by 3-(methylthio)propionyl---CoA ligase: KPNIH29_10035.
- 3'-Phosphoadenylyl sulfate => Adenylyl sulfate. 3'-Phosphoadenylyl sulfate + H2O <=> Adenylyl sulfate + Orthophosphate (R00508, EC 3.1.3.7). Catalysed by 3'(2'), 5'-bisphosphate nucleotidase: KPNIH29_02430.
- O-Succinyl-L-homoserine + Hydrogen sulfide => Succinate + L-Homocysteine. O-Succinyl-L-homoserine + Hydrogen sulfide <=> L-Homocysteine + Succinate (R01288, EC 2.5.1.48). Catalysed by cystathionine gamma-synthase: KPNIH29_00415.
- Dimethyl sulfoxide => Dimethyl sulfide. Dimethyl sulfide + Menaquinone + H2O <=> Dimethyl sulfoxide + Menaquinol (R09501, EC 1.8.5.3). Catalysed by anaerobic dimethyl sulfoxide reductase subunit A: KPNIH29_09045; anaerobic dimethyl sulfoxide reductase subunit B: KPNIH29_09050, KPNIH29_12615; anaerobic dimethyl sulfoxide reductase subunit C: KPNIH29_09055.
- Thiosulfate => Sulfite. Thiosulfate + Cyanide ion <=> Sulfite + Thiocyanate (R01931, EC 2.8.1.1). Catalysed by thiosulfate/3-mercaptopyruvate sulfurtransferase: sseA (KPNIH29_19615); thiosulfate sulfurtransferase: glpE (KPNIH29_24475).
- L-Homoserine => O-Succinyl-L-homoserine. Succinyl-CoA + L-Homoserine <=> CoA + O-Succinyl-L-homoserine (R01777, EC 2.3.1.46). Catalysed by homoserine O-succinyltransferase/O-acetyltransferase: KPNIH29_01255.
- Taurine => Sulfite. Taurine + 2-Oxoglutarate + Oxygen <=> Sulfite + Aminoacetaldehyde + Succinate + CO2 (R05320, EC 1.14.11.17). Catalysed by taurine dioxygenase: tauD (KPNIH29_05480).
- Alkanesulfonate => Sulfite. Alkanesulfonate + Reduced FMN + Oxygen <=> Aldehyde + FMN + Sulfite + H2O (R07210, EC 1.14.14.5). Catalysed by FMN reductase: KPNIH29_09270; alkanesulfonate monooxygenase: KPNIH29_09260, KPNIH29_15470, KPNIH29_21220.
- Methanesulfonic acid => Sulfite. Methanesulfonic acid + Reduced FMN + Oxygen <=> FMN + Sulfite + H2O + Formaldehyde (R10206, EC 1.14.14.34, 1.14.14.5). Catalysed by FMN reductase: KPNIH29_09270; alkanesulfonate monooxygenase: KPNIH29_09260, KPNIH29_15470, KPNIH29_21220.

[Other genes on the map]
- KPNIH29_19205: sulfate/thiosulfate transporter subunit [K02045; EC 7.3.2.3]
- KPNIH29_19215: sulfate/thiosulfate transporter subunit [K02046]
- cysW (KPNIH29_19210): sulfate/thiosulfate transporter permease subunit [K02047]
- KPNIH29_19220: thiosulfate transporter subunit [K02048]
- tauB (KPNIH29_05470): taurine transporter ATP-binding subunit [K10831; EC 7.6.2.7]
- tauA (KPNIH29_05465): taurine ABC transporter substrate-binding protein [K15551]
- KPNIH29_05475: taurine transporter subunit [K15552]
- KPNIH29_09265: alkanesulfonate transporter substrate-binding subunit [K15553]
- KPNIH29_15455: ABC transporter substrate-binding protein [K15553]
- KPNIH29_15460: sulfonate ABC transporter substrate-binding protein [K15553]
- KPNIH29_21180: ABC transporter [K15553]
- ssuC (KPNIH29_09255): alkanesulfonate transporter permease subunit [K15554]
- KPNIH29_15450: sulfonate ABC transporter permease [K15554]
- ssuB (KPNIH29_09250): aliphatic sulfonates transport ATP-binding subunit [K15555; EC 7.6.2.14]
- KPNIH29_15445: ABC transporter [K15555; EC 7.6.2.14]
- KPNIH29_25615: sulfate transporter subunit [K23163]

[Modules complete in this genome]
- Cysteine biosynthesis, serine => cysteine (M00021)
- Assimilatory sulfate reduction, sulfate => H2S (M00176)
